One carbon pool by folate in an organism or community that the file does not name
Subsystem of SRR9206468.asm1 (Gibbons-Lab/2021_microbiome_course_data), a genome-scale metabolic model of an organism or community that the file does not name. It holds 3 reactions and 4 genes.
The model file names no subsystems; reactions are grouped by the subsystem or pathway that their identifiers have in BiGG, VMH, KEGG or MetaCyc, so a group may be only a fragment of its pathway.

- 7,8-Dihydrofolate + H+ + Nicotinamide adenine dinucleotide - reduced → Nicotinamide adenine dinucleotide + 5,6,7,8-Tetrahydrofolate in the cytosol. Dihydrofolate reductase (NAD+) (EC 1.5.1.3), encoded by k141_69_125.
- S Aminomethyldihydrolipoylprotein CH6NS2X + 5,6,7,8-Tetrahydrofolate → Dihydrolipolprotein H2S2X + 5,10-Methylenetetrahydrofolate + Ammonium in the cytosol. Glycine cleavage complex (EC 2.1.2.10), encoded by k141_118_13 or (k141_118_13 and k141_28_50).
- N1-(5-Phospho-D-ribosyl)glycinamide + H2O + 5,10-Methenyltetrahydrofolate → N2-Formyl-N1-(5-phospho-D-ribosyl)glycinamide + 2 H+ + 5,6,7,8-Tetrahydrofolate in the cytosol. FGFT_1, encoded by k141_94_88.

Genes: k141_69_125, k141_94_88, k141_118_13, k141_28_50